Phosphatidylethanolamine Biosynthesis PE(22:5(7Z,10Z,13Z,16Z,19Z)/20:2(11Z,14Z)) (PW152518)

Organism: Bos taurus
Category: Metabolic
Propagated by homology from PW016666

Description:
Phosphatidylethanolamines (PE) are a class of phospholipids that incorporate a phosphoric acid headgroup into a diacylglycerol backbone. They are the second most abundant phospholipid in eukaryotic cell membranes, and contrary to phosphatidylcholine, it is concentrated with phosphatidylserine in the cell membrane's inner leaflet. In Homo sapiens, there exist two phosphatidylethanolamine biosynthesis pathways. In the visualization, all enzymes that are dark green in colour are membrane-localized. The first pathway synthesizes phosphatidylethanolamine from ethanolamine via the Kennedy pathway. First, the cytosol-localized enzyme choline/ethanolamine kinase catalyzes the conversion of choline into phosphocholine. Second, choline-phosphate cytidylyltransferase, localized to the endoplasmic reticulum membrane, catalyzes the conversion of phosphocholine to CDP-choline. Last, choline/ethanolaminephosphotransferase catalyzes phosphatidylcholine biosynthesis from CDP-choline. It requires either magnesium or manganese ions as cofactors. Phosphatidylethanolamine is also synthesized from phosphatidylserine at the mitochondrial inner membrane by phosphatidylserine decarboxylase. Phosphatidylserine, itself, is synthesized using a base-exchange reaction with phosphatidylcholine. This reaction is catalyzed by phosphatidylserine synthase which is located in the endoplasmic reticulum membrane.

Reactions among these elements:
1. Ethanolamine + Adenosine triphosphate => O-Phosphoethanolamine + Adenosine diphosphate + Hydrogen Ion; catalyst: Choline/ethanolamine kinase
2. Cytidine triphosphate + O-Phosphoethanolamine => Pyrophosphate + CDP-ethanolamine; catalyst: Ethanolamine-phosphate cytidylyltransferase (PCYT2)
3. CDP-ethanolamine + DG(22:5(7Z,10Z,13Z,16Z,19Z)/20:2(11Z,14Z)/0:0) => Cytidine monophosphate + PE(22:5(7Z,10Z,13Z,16Z,19Z)/20:2(11Z,14Z)); catalyst: Choline/ethanolaminephosphotransferase
4. PC(22:5(7Z,10Z,13Z,16Z,19Z)/20:2(11Z,14Z)) + L-Serine => Choline + PS(22:5(7Z,10Z,13Z,16Z,19Z)/20:2(11Z,14Z)); catalyst: Phosphatidylserine synthase
5. PS(22:5(7Z,10Z,13Z,16Z,19Z)/20:2(11Z,14Z)) => PE(22:5(7Z,10Z,13Z,16Z,19Z)/20:2(11Z,14Z)) + Carbon dioxide; catalyst: Phosphatidylserine decarboxylase

Proteins:
Ethanolamine-phosphate cytidylyltransferase (PCYT2, Q5EA75)

Metabolites:
Adenosine diphosphate; Adenosine triphosphate; Carbon dioxide; CDP-ethanolamine; Choline; Cytidine monophosphate; Cytidine triphosphate; DG(22:5(7Z,10Z,13Z,16Z,19Z)/20:2(11Z,14Z)/0:0); Ethanolamine; Hydrogen Ion; L-Serine; O-Phosphoethanolamine; PC(22:5(7Z,10Z,13Z,16Z,19Z)/20:2(11Z,14Z)); PE(22:5(7Z,10Z,13Z,16Z,19Z)/20:2(11Z,14Z)); Phosphatidylcholine; PS(22:5(7Z,10Z,13Z,16Z,19Z)/20:2(11Z,14Z)); Pyrophosphate